AGORA2 Dorea formicigenerans 4 6 53AFAA: Bile acid metabolism
Organism: Dorea formicigenerans 4 6 53AFAA
4 reactions and 7 genes.

- 7alpha,12alpha-Dihydroxy-3-oxochol-4-enoate ⇌ H2O + 12alpha-Hydroxy-3-oxochola-4,6-dienoate in the cytosol. 7alpha,12alpha-dihydroxy-3-oxochol-4-enoate hydro-lyase, encoded by WP_005336985.1 or WP_005338684.1.
- Glycodeoxycholic Acid + H2O → deoxycholic acid + Glycine + H+ in the extracellular space. Glycodeoxycholate hydrolysis by bile salt hydrolase (EC 3.5.1.24), encoded by HMPREF9457_RS10955 or WP_005337974.1 or HMPREF9457_RS15970 or HMPREF9457_RS05285.
- 3alpha,7alpha,12alpha,24-Tetrahydroxy-5beta-cholestanoyl-CoA + NAD+ ⇌ 3alpha,7alpha,12alpha-trihydroxy-24-oxo-5beta-cholestan-26-oyl-CoA(4-) + H+ + NADH in the cytosol. rxn03289, encoded by HMPREF9457_RS01800.
- H2O + Taurodeoxycholic acid → deoxycholic acid + Taurine in the extracellular space. Taurodeoxycholate hydrolysis by bile salt hydrolase (EC 3.5.1.24), encoded by HMPREF9457_RS10955 or WP_005337974.1 or HMPREF9457_RS15970 or HMPREF9457_RS05285.